Pyrimidine metabolism in Fusobacterium mortiferum ATCC 9817
Subsystem of EMBL GEMs Fusobacterium mortiferum ATCC 9817, a genome-scale metabolic model of Fusobacterium mortiferum ATCC 9817. It holds 3 reactions and 3 genes.
The model file names no subsystems; reactions are grouped by the subsystem or pathway that their identifiers have in BiGG, VMH, KEGG or MetaCyc, so a group may be only a fragment of its pathway.

reaction | equation | compartment | EC | gene rule | PMID
DCMP deaminase | DCMP + H+ + H2O <=> DUMP + Ammonium | cytosol | 3.5.4.12 | C4N19_RS03570 [WP_005885735_1] | -
ITP:cytidine 5'-phosphotransferase | Cytidine + ITP => CMP + H+ + IDP | cytosol | 2.7.1.48 | udk [WP_005884583_1] | -
Uridine kinase (ITP:Uridine) | ITP + Uridine => H+ + IDP + UMP | cytosol | 2.7.1.48 | udk [WP_005884583_1] or C4N19_RS12220 [WP_005886775_1] | -

Genes: C4N19_RS03570, udk, C4N19_RS12220